One subsystem of AGORA2 Streptococcus pneumoniae NorthCarolina6A 23, a genome-scale metabolic model of Streptococcus pneumoniae NorthCarolina6A 23, version 2.01: 8 reactions and 8 genes.

- L-Aspartate 4-semialdehyde + Pyruvate <-> 4-hydroxy-tetrahydrodipicolinate + H2O + H+ in the cytosol. 4-hydroxy-tetrahydrodipicolinate synthase, encoded by 760887.3.1052.peg or 760887.3.1791.peg.
- 4-hydroxy-tetrahydrodipicolinate + H+ + NADH <-> H2O + NAD+ + 2,3,4,5-Tetrahydrodipicolinate in the cytosol. 4-hydroxy-tetrahydrodipicolinate reductase, encoded by 760887.3.1564.peg.
- L-glutamate + H2O + H+ + 2,3,4,5-Tetrahydrodipicolinate -> LL-2,6-Diaminoheptanedioate + 2-Oxoglutarate in the cytosol. L,L-diaminopimelate aminotransferase (irreversible), encoded by 760887.3.2097.peg.
- 2-Oxoglutarate + N6-Acetyl-LL-2,6-diaminoheptanedioate <-> N Acetyl L 2 amino 6 oxopimelate + L-glutamate in the cytosol. Acetyl-L,L-diaminopimelate aminotransferase (EC 2.6.1.-), encoded by 760887.3.2096.peg.
- H2O + H+ + 2,3,4,5-Tetrahydrodipicolinate -> L-2-Amino-6-oxopimelate in the cytosol. 2,3,4,5-Tetrahydrodipicolinate conversion to L-2-Amino-6-oxopimelate (spontaneous), no gene assigned.
- H2O + N6-Acetyl-LL-2,6-diaminoheptanedioate -> LL-2,6-Diaminoheptanedioate + Acetate in the cytosol. N-acetyl-L,L-diaminopimelate deacetylase irreversible, encoded by SPAR146_RS13750.
- meso-2,6-Diaminoheptanedioate + H+ -> CO2 + L-lysine in the cytosol. diaminopimelate decarboxylase (EC 4.1.1.20), encoded by SPAR146_RS13015.
- H+ + L-lysine -> 1,5-Diaminopentane + CO2 in the cytosol. lysine decarboxylase (EC 4.1.1.18), encoded by SPAR146_RS08055.

Subsystem: Lysine metabolism